SRR9220244.asm1 (Gibbons-Lab/2021_microbiome_course_data): Folate biosynthesis
Organism: an organism or community that the file does not name
5 reactions and 5 genes.
The model file names no subsystems; reactions are grouped by the subsystem or pathway that their identifiers have in BiGG, VMH, KEGG or MetaCyc, so a group may be only a fragment of its pathway.

reaction | equation | compartment | EC | gene rule | PMID
Dihydrofolate:NAD+ oxidoreductase | Folate + H+ + NADH => 7,8-Dihydrofolate + NAD+ | cytosol | 1.5.1.3 | k141_257_47 or k141_277_63 | -
Dihydroneopterin aldolase | Dihydroneopterin => 2 Amino 4 hydroxy 6 hydroxymethyl 7 8 dihydropteridine + Glycolaldehyde | cytosol | - | k141_40_9 or k141_60_21 | -
Dihydropteroate synthase | 2 Amino 4 hydroxy 6 hydroxymethyl 7 8 dihydropteridine + 4-Aminobenzoate => Dihydropteroate + H2O | cytosol | - | k141_68_46 | -
5,6,7,8-Tetrahydrofolate:NAD+ oxidoreductase | Folate + 2 H+ + 2 NADH => 2 NAD+ + 5,6,7,8-Tetrahydrofolate | cytosol | 1.5.1.3 | k141_257_47 or k141_277_63 | -
5,6,7,8-Tetrahydrofolate:NADP+ oxidoreductase | Folate + 2 H+ + 2 NADPH => 2 NADP+ + 5,6,7,8-Tetrahydrofolate | cytosol | 1.5.1.3 | k141_257_47 or k141_277_63 | -